Purine conversions in an organism or community that the file does not name
Subsystem of AAA041L13Balanced (celawson87/reverseEcology), a genome-scale metabolic model of an organism or community that the file does not name. It holds 10 reactions and 7 genes.

1. GMP:pyrophosphate phosphoribosyltransferase, EC 2.4.2.7, 2.4.2.8, 2.4.2.22
   PPi + GMP -> Guanine + PRPP  (cytoplasm)
   Genes: kb|g.236169.CDS.1380

2. Guanosine ribohydrolase, EC 3.2.2.1, 3.2.2.8
   H2O + Guanosine <-> Guanine + D-Ribose  (cytoplasm)
   Genes: kb|g.236169.CDS.191

3. Adenosine ribohydrolase, EC 3.2.2.1, 3.2.2.7, 3.2.2.8
   H2O + Adenosine <-> D-Ribose + Adenine  (cytoplasm)
   Genes: kb|g.236169.CDS.191

4. Inosine ribohydrolase, EC 3.2.2.1, 3.2.2.2, 3.2.2.8
   H2O + Inosine <-> D-Ribose + HYXN  (cytoplasm)
   Genes: kb|g.236169.CDS.191

5. Xanthosine ribohydrolase, EC 3.2.2.1, 3.2.2.8
   H2O + Xanthosine <-> XAN + D-Ribose  (cytoplasm)
   Genes: kb|g.236169.CDS.191

6. ATP:adenosine 5'-phosphotransferase, EC 2.7.1.20, 2.7.1.74
   ATP + Adenosine <-> ADP + AMP  (cytoplasm)
   Genes: kb|g.236169.CDS.925

7. IMP:pyrophosphate phosphoribosyltransferase, EC 2.4.2.8
   PPi + IMP -> PRPP + HYXN  (cytoplasm)
   Genes: kb|g.236169.CDS.1380

8. IMP:NAD+ oxidoreductase, EC 1.1.1.205
   NAD + H2O + IMP <-> H+ + NADH + XMP  (cytoplasm)
   Genes: kb|g.236169.CDS.217 or kb|g.236169.CDS.1013 or kb|g.236169.CDS.218

9. XMP:pyrophosphate phosphoribosyltransferase, EC 2.4.2.22, 2.4.2.8
   PPi + XMP -> XAN + PRPP  (cytoplasm)
   Genes: kb|g.236169.CDS.1380

10. dGTP triphosphohydrolase, EC 3.1.5.1
   H2O + dGTP <-> H+ + Deoxyguanosine + Triphosphate  (cytoplasm)
   Genes: kb|g.236169.CDS.237